D-Glutamine and D-glutamate metabolism in Caenorhabditis elegans
Subsystem of Path2Models BMID000000141468, a genome-scale metabolic model of Caenorhabditis elegans. It holds 4 reactions and 7 genes.
The model assigns no subsystems; reactions are grouped by the KEGG pathway of their KEGG reaction, so a group may be only a fragment of its pathway. Arrows are two-way because the pipeline did not curate directions.

- H2O + L-glutamine zwitterion <=> NH4(+) + L-glutamate in the intracellular. L-Glutamine amidohydrolase (EC 1.4.1.13, 1.4.7.1, 3.5.1.2, 3.5.1.38, 4.3.3.6, 6.3.5.4, 6.3.5.5), encoded by CELE_DH11_1 or CELE_F30F8_2 or CELE_C28D4_3 or CELE_F26D10_10 or CELE_K03H1_1 or CELE_Y105C5B_28.
- H2O + NAD(+) + L-glutamate <=> H(+) + NADH(2-) + NH4(+) + 2-oxoglutarate in the intracellular. L-glutamate:NAD+ oxidoreductase (deaminating) (EC 1.4.1.2, 1.4.1.3, 1.4.1.4), encoded by CELE_ZK829_4.
- H2O + NADP(+) + L-glutamate <=> H(+) + NH4(+) + 2-oxoglutarate + NADPH in the intracellular. L-Glutamate:NADP+ oxidoreductase (deaminating) (EC 1.4.1.13, 1.4.1.2, 1.4.1.3, 1.4.1.4), encoded by CELE_ZK829_4.
- NH4(+) + D-glutamate <=> D-glutamine + H2O in the intracellular. D-Glutamine amidohydrolase (EC 3.5.1.2, 3.5.1.35, 3.5.1.38), encoded by CELE_DH11_1 or CELE_F30F8_2.